One subsystem of AGORA2 Escherichia coli EC4437, a genome-scale metabolic model of Escherichia coli EC4437, version 2.01: 1139 reactions (part 5 of 5).

924. SKF 104557  (N-Despropyl Ropinirole) diffusion extracellular to periplasm
   SKF 104557 (N-Despropyl Ropinirole) [extracellular space] <=> SKF 104557 (N-Despropyl Ropinirole) [periplasm]

925. SKF 96990 Glucuronide diffusion extracellular to periplasm
   SKF 96990 Glucuronide [extracellular space] <=> SKF 96990 Glucuronide [periplasm]

926. Glucuronate transport in via proton symport SKF 96990 Glucuronide, periplasmatic
   H+ [periplasm] + SKF 96990 Glucuronide [periplasm] => H+ [cytosol] + SKF 96990 Glucuronide [cytosol]

927. beta-glucuronidase reaction product export SKF 96990, periplasmatic
   SKF 96990 [cytosol] => SKF 96990 [periplasm]

928. SKF 96990 diffusion extracellular to periplasm
   SKF 96990 [extracellular space] <=> SKF 96990 [periplasm]

929. SKF 89124 Glucuronide diffusion extracellular to periplasm
   SKF 89124 Glucuronide [extracellular space] <=> SKF 89124 Glucuronide [periplasm]

930. Glucuronate transport in via proton symport SKF 89124 Glucuronide, periplasmatic
   H+ [periplasm] + SKF 89124 Glucuronide [periplasm] => H+ [cytosol] + SKF 89124 Glucuronide [cytosol]

931. beta-glucuronidase reaction product export Hydroxy Ropinirole, periplasmatic
   Hydroxy Ropinirole [cytosol] => Hydroxy Ropinirole [periplasm]

932. Hydroxy Ropinirole diffusion extracellular to periplasm
   Hydroxy Ropinirole [extracellular space] <=> Hydroxy Ropinirole [periplasm]

933. rosuvastatin-glucuronide diffusion extracellular to periplasm
   rosuvastatin-glucuronide [extracellular space] <=> rosuvastatin-glucuronide [periplasm]

934. Glucuronate transport in via proton symport rosuvastatin-glucuronide, periplasmatic
   H+ [periplasm] + rosuvastatin-glucuronide [periplasm] => H+ [cytosol] + rosuvastatin-glucuronide [cytosol]

935. beta-glucuronidase reaction product export rosuvastatin, periplasmatic
   rosuvastatin [cytosol] => rosuvastatin [periplasm]

936. rosuvastatin diffusion extracellular to periplasm
   rosuvastatin [extracellular space] <=> rosuvastatin [periplasm]

937. R-6-Hydroxywarfarin Glucuronate diffusion extracellular to periplasm
   R-6-Hydroxywarfarin Glucuronate [extracellular space] <=> R-6-Hydroxywarfarin Glucuronate [periplasm]

938. Glucuronate transport in via proton symport R-6-Hydroxywarfarin Glucuronate, periplasmatic
   R-6-Hydroxywarfarin Glucuronate [periplasm] + H+ [periplasm] => R-6-Hydroxywarfarin Glucuronate [cytosol] + H+ [cytosol]

939. beta-glucuronidase reaction product export R-6-Hydroxywarfarin, periplasmatic
   R-6-Hydroxywarfarin [cytosol] => R-6-Hydroxywarfarin [periplasm]

940. R-6-Hydroxywarfarin diffusion extracellular to periplasm
   R-6-Hydroxywarfarin [extracellular space] <=> R-6-Hydroxywarfarin [periplasm]

941. R-7-Hydroxy Warfarin Glucuronate diffusion extracellular to periplasm
   R-7-Hydroxy Warfarin Glucuronate [extracellular space] <=> R-7-Hydroxy Warfarin Glucuronate [periplasm]

942. Glucuronate transport in via proton symport R-7-Hydroxy Warfarin Glucuronate, periplasmatic
   R-7-Hydroxy Warfarin Glucuronate [periplasm] + H+ [periplasm] => R-7-Hydroxy Warfarin Glucuronate [cytosol] + H+ [cytosol]

943. beta-glucuronidase reaction product export R-7-Hydroxywarfarin, periplasmatic
   R-7-Hydroxywarfarin [cytosol] => R-7-Hydroxywarfarin [periplasm]

944. R-7-Hydroxywarfarin diffusion extracellular to periplasm
   R-7-Hydroxywarfarin [extracellular space] <=> R-7-Hydroxywarfarin [periplasm]

945. R-8-Hydroxywarfarin Glucuronate diffusion extracellular to periplasm
   R-8-Hydroxywarfarin Glucuronate [extracellular space] <=> R-8-Hydroxywarfarin Glucuronate [periplasm]

946. Glucuronate transport in via proton symport R-8-Hydroxywarfarin Glucuronate, periplasmatic
   R-8-Hydroxywarfarin Glucuronate [periplasm] + H+ [periplasm] => R-8-Hydroxywarfarin Glucuronate [cytosol] + H+ [cytosol]

947. beta-glucuronidase reaction product export R-8-Hydroxywarfarin, periplasmatic
   R-8-Hydroxywarfarin [cytosol] => R-8-Hydroxywarfarin [periplasm]

948. R-8-Hydroxywarfarin diffusion extracellular to periplasm
   R-8-Hydroxywarfarin [extracellular space] <=> R-8-Hydroxywarfarin [periplasm]

949. Salicin diffusion extracellular to periplasm
   Salicin [extracellular space] <=> Salicin [periplasm]

950. salicin transport via PEP:Pyr PTS, periplasmatic
   Phosphoenolpyruvate [cytosol] + Salicin [periplasm] => Pyruvate [cytosol] + Salicin 6-phosphate [cytosol]

951. D-glucitol diffusion extracellular to periplasm
   D-glucitol [extracellular space] <=> D-glucitol [periplasm]

952. D sorbitol transport via PEPPyr PTS, periplasmatic
   Phosphoenolpyruvate [cytosol] + D-glucitol [periplasm] => Pyruvate [cytosol] + D-Sorbitol 6-phosphate [cytosol]

953. beta-glucuronidase reaction product export Sb-611855 (Intermediate Of M3), periplasmatic
   Sb-611855 (Intermediate Of M3) [cytosol] => Sb-611855 (Intermediate Of M3) [periplasm]

954. Sb-611855 (Intermediate Of M3) diffusion extracellular to periplasm
   Sb-611855 (Intermediate Of M3) [extracellular space] <=> Sb-611855 (Intermediate Of M3) [periplasm]

955. beta-glucuronidase reaction product export Sb_Y (Intermediate Of M4), periplasmatic
   Sb_Y (Intermediate Of M4) [cytosol] => Sb_Y (Intermediate Of M4) [periplasm]

956. Sb_Y (Intermediate Of M4) diffusion extracellular to periplasm
   Sb_Y (Intermediate Of M4) [extracellular space] <=> Sb_Y (Intermediate Of M4) [periplasm]

957. SCH 488128 diffusion extracellular to periplasm
   SCH 488128 [extracellular space] <=> SCH 488128 [periplasm]

958. Glucuronate transport in via proton symport SCH 488128, periplasmatic
   H+ [periplasm] + SCH 488128 [periplasm] => H+ [cytosol] + SCH 488128 [cytosol]

959. SCH 57871 Glucuronide diffusion extracellular to periplasm
   SCH 57871 Glucuronide [extracellular space] <=> SCH 57871 Glucuronide [periplasm]

960. Glucuronate transport in via proton symport SCH 57871 Glucuronide, periplasmatic
   H+ [periplasm] + SCH 57871 Glucuronide [periplasm] => H+ [cytosol] + SCH 57871 Glucuronide [cytosol]

961. beta-glucuronidase reaction product export SCH 57871, periplasmatic
   SCH 57871 [cytosol] => SCH 57871 [periplasm]

962. SCH 57871 diffusion extracellular to periplasm
   SCH 57871 [extracellular space] <=> SCH 57871 [periplasm]

963. selenite diffusion extracellular to periplasm
   selenite [extracellular space] <=> selenite [periplasm]

964. selenate diffusion extracellular to periplasm
   selenate [extracellular space] <=> selenate [periplasm]

965. D-serine diffusion extracellular to periplasm
   D-serine [extracellular space] <=> D-serine [periplasm]

966. d_Serine transport via proton symport, periplasmatic
   H+ [periplasm] + D-serine [periplasm] <=> H+ [cytosol] + D-serine [cytosol]

967. L-serine diffusion extracellular to periplasm
   L-serine [extracellular space] <=> L-serine [periplasm]

968. Major Facilitator (Mfs) Tcdb:2.A.18.8.1, periplasmatic
   H+ [periplasm] + L-serine [periplasm] => H+ [cytosol] + L-serine [cytosol]

969. Major Facilitator (Mfs) Tcdb:2.A.1.44.1, periplasmatic
   L-serine [periplasm] <=> L-serine [cytosol]

970. Nw 1689 Acyl Glucuronide diffusion extracellular to periplasm
   Nw 1689 Acyl Glucuronide [extracellular space] <=> Nw 1689 Acyl Glucuronide [periplasm]

971. Glucuronate transport in via proton symport Nw 1689 Acyl Glucuronide, periplasmatic
   H+ [periplasm] + Nw 1689 Acyl Glucuronide [periplasm] => H+ [cytosol] + Nw 1689 Acyl Glucuronide [cytosol]

972. beta-glucuronidase reaction product export Nw 1689 (N-Dealkylated Safinamide), periplasmatic
   Nw 1689 (N-Dealkylated Safinamide) [cytosol] => Nw 1689 (N-Dealkylated Safinamide) [periplasm]

973. Nw 1689 (N-Dealkylated Safinamide) diffusion extracellular to periplasm
   Nw 1689 (N-Dealkylated Safinamide) [extracellular space] <=> Nw 1689 (N-Dealkylated Safinamide) [periplasm]

974. Sulfathiazole Glucuronide diffusion extracellular to periplasm
   Sulfathiazole Glucuronide [extracellular space] <=> Sulfathiazole Glucuronide [periplasm]

975. Glucuronate transport in via proton symport Sulfathiazole Glucuronide, periplasmatic
   H+ [periplasm] + Sulfathiazole Glucuronide [periplasm] => H+ [cytosol] + Sulfathiazole Glucuronide [cytosol]

976. beta-glucuronidase reaction product export Sulfathiazole, periplasmatic
   Sulfathiazole [cytosol] => Sulfathiazole [periplasm]

977. Sulfathiazole diffusion extracellular to periplasm
   Sulfathiazole [extracellular space] <=> Sulfathiazole [periplasm]

978. Siroheme diffusion extracellular to periplasm
   Siroheme [extracellular space] <=> Siroheme [periplasm]

979. Siroheme transport via ABC system, periplasmatic
   ATP [cytosol] + H2O [cytosol] + Siroheme [periplasm] => ADP [cytosol] + H+ [cytosol] + phosphate [cytosol] + Siroheme [cytosol]

980. simvastatin-acyl-glucuronide diffusion extracellular to periplasm
   simvastatin-acyl-glucuronide [extracellular space] <=> simvastatin-acyl-glucuronide [periplasm]

981. Glucuronate transport in via proton symport simvastatin-acyl-glucuronide, periplasmatic
   H+ [periplasm] + simvastatin-acyl-glucuronide [periplasm] => H+ [cytosol] + simvastatin-acyl-glucuronide [cytosol]

982. 2-Sulfamoylacetylphenol Glucuronide diffusion extracellular to periplasm
   2-Sulfamoylacetylphenol Glucuronide [extracellular space] <=> 2-Sulfamoylacetylphenol Glucuronide [periplasm]

983. Glucuronate transport in via proton symport 2-Sulfamoylacetylphenol Glucuronide, periplasmatic
   H+ [periplasm] + 2-Sulfamoylacetylphenol Glucuronide [periplasm] => H+ [cytosol] + 2-Sulfamoylacetylphenol Glucuronide [cytosol]

984. beta-glucuronidase reaction product export 2-Sulfamoylacetylphenol, periplasmatic
   2-Sulfamoylacetylphenol [cytosol] => 2-Sulfamoylacetylphenol [periplasm]

985. 2-Sulfamoylacetylphenol diffusion extracellular to periplasm
   2-Sulfamoylacetylphenol [extracellular space] <=> 2-Sulfamoylacetylphenol [periplasm]

986. beta-glucuronidase reaction product export simvastatin dihydroxy acid form, periplasmatic
   simvastatin dihydroxy acid form [cytosol] => simvastatin dihydroxy acid form [periplasm]

987. simvastatin dihydroxy acid form diffusion extracellular to periplasm
   simvastatin dihydroxy acid form [extracellular space] <=> simvastatin dihydroxy acid form [periplasm]

988. SN38 glucuronide diffusion extracellular to periplasm
   SN38 glucuronide [extracellular space] <=> SN38 glucuronide [periplasm]

989. Glucuronate transport in via proton symport SN38 glucuronide, periplasmatic
   H+ [periplasm] + SN38 glucuronide [periplasm] => H+ [cytosol] + SN38 glucuronide [cytosol]

990. beta-glucuronidase reaction product export SN-38 (active metabolite of irinotecan), periplasmatic
   SN-38 [cytosol] => SN-38 [periplasm]

991. SN-38 diffusion extracellular to periplasm
   SN-38 [extracellular space] <=> SN-38 [periplasm]

992. sulfate diffusion extracellular to periplasm
   sulfate [extracellular space] <=> sulfate [periplasm]

993. sulfate transport in via proton symport, periplasmatic
   H+ [periplasm] + sulfate [periplasm] <=> H+ [cytosol] + sulfate [cytosol]

994. sulfate transport via ABC system, periplasmatic, EC 3.6.3.25
   ATP [cytosol] + H2O [cytosol] + sulfate [periplasm] => ADP [cytosol] + H+ [cytosol] + phosphate [cytosol] + sulfate [cytosol]

995. Spermidine diffusion extracellular to periplasm
   Spermidine [extracellular space] <=> Spermidine [periplasm]

996. spermidine transport via ABC system, periplasmatic, EC 3.6.3.31
   ATP [cytosol] + H2O [cytosol] + Spermidine [periplasm] => ADP [cytosol] + H+ [cytosol] + phosphate [cytosol] + Spermidine [cytosol]

997. Sulfinpyrazone Glucuronide diffusion extracellular to periplasm
   Sulfinpyrazone Glucuronide [extracellular space] <=> Sulfinpyrazone Glucuronide [periplasm]

998. Glucuronate transport in via proton symport Sulfinpyrazone Glucuronide, periplasmatic
   H+ [periplasm] + Sulfinpyrazone Glucuronide [periplasm] => H+ [cytosol] + Sulfinpyrazone Glucuronide [cytosol]

999. Sulfinpyrazone Sulfone Glucuronide diffusion extracellular to periplasm
   Sulfinpyrazone Sulfone Glucuronide [extracellular space] <=> Sulfinpyrazone Sulfone Glucuronide [periplasm]

1000. Glucuronate transport in via proton symport Sulfinpyrazone Sulfone Glucuronide, periplasmatic
   H+ [periplasm] + Sulfinpyrazone Sulfone Glucuronide [periplasm] => H+ [cytosol] + Sulfinpyrazone Sulfone Glucuronide [cytosol]

1001. beta-glucuronidase reaction product export Sulfinpyrazone Sulfone, periplasmatic
   Sulfinpyrazone Sulfone [cytosol] => Sulfinpyrazone Sulfone [periplasm]

1002. Sulfinpyrazone Sulfone diffusion extracellular to periplasm
   Sulfinpyrazone Sulfone [extracellular space] <=> Sulfinpyrazone Sulfone [periplasm]

1003. beta-glucuronidase reaction product export Sulfinpyrazone, periplasmatic
   Sulfinpyrazone [cytosol] => Sulfinpyrazone [periplasm]

1004. Sulfinpyrazone diffusion extracellular to periplasm
   Sulfinpyrazone [extracellular space] <=> Sulfinpyrazone [periplasm]

1005. Sitagliptin M3 (Ether Glucuronide Conjugate Of A Hydroxylated Derivative) diffusion extracellular to periplasm
   Sitagliptin M3 (Ether Glucuronide Conjugate Of A Hydroxylated Derivative) [extracellular space] <=> Sitagliptin M3 (Ether Glucuronide Conjugate Of A Hydroxylated Derivative) [periplasm]

1006. Glucuronate transport in via proton symport Sitagliptin M3 (Ether Glucuronide Conjugate Of A Hydroxylated Derivative), periplasm... <Preview truncated at 128 characters>
   H+ [periplasm] + Sitagliptin M3 (Ether Glucuronide Conjugate Of A Hydroxylated Derivative) [periplasm] => H+ [cytosol] + Sitagliptin M3 (Ether Glucuronide Conjugate Of A Hydroxylated Derivative) [cytosol]

1007. Sitagliptin M4 (N-Carbomyl Glucuronide Conjugate) diffusion extracellular to periplasm
   Sitagliptin M4 (N-Carbomyl Glucuronide Conjugate) [extracellular space] <=> Sitagliptin M4 (N-Carbomyl Glucuronide Conjugate) [periplasm]

1008. Glucuronate transport in via proton symport Sitagliptin M4 (N-Carbomyl Glucuronide Conjugate), periplasmatic
   H+ [periplasm] + Sitagliptin M4 (N-Carbomyl Glucuronide Conjugate) [periplasm] => H+ [cytosol] + Sitagliptin M4 (N-Carbomyl Glucuronide Conjugate) [cytosol]

1009. beta-glucuronidase reaction product export Sitagliptin, periplasmatic
   Sitagliptin [cytosol] => Sitagliptin [periplasm]

1010. Sitagliptin diffusion extracellular to periplasm
   Sitagliptin [extracellular space] <=> Sitagliptin [periplasm]

1011. Sucrose diffusion extracellular to periplasm
   Sucrose [extracellular space] <=> Sucrose [periplasm]

1012. sucrose transport via PEP:Pyr PTS, periplasmatic
   Phosphoenolpyruvate [cytosol] + Sucrose [periplasm] => Pyruvate [cytosol] + Sucrose 6-phosphate [cytosol]

1013. sulfoacetate diffusion extracellular to periplasm
   sulfoacetate [extracellular space] <=> sulfoacetate [periplasm]

1014. sulfoacetate transport via ABC system, periplasmatic
   ATP [cytosol] + H2O [cytosol] + sulfoacetate [periplasm] => ADP [cytosol] + H+ [cytosol] + phosphate [cytosol] + sulfoacetate [cytosol]

1015. S-4-Hydroxywarfarin Glucuronate diffusion extracellular to periplasm
   S-4-Hydroxywarfarin Glucuronate [extracellular space] <=> S-4-Hydroxywarfarin Glucuronate [periplasm]

1016. Glucuronate transport in via proton symport S-4-Hydroxywarfarin Glucuronate, periplasmatic
   S-4-Hydroxywarfarin Glucuronate [periplasm] + H+ [periplasm] => S-4-Hydroxywarfarin Glucuronate [cytosol] + H+ [cytosol]

1017. beta-glucuronidase reaction product export S-4-Hydroxywarfarin, periplasmatic
   S-4-Hydroxywarfarin [cytosol] => S-4-Hydroxywarfarin [periplasm]

1018. S-4-Hydroxywarfarin diffusion extracellular to periplasm
   S-4-Hydroxywarfarin [extracellular space] <=> S-4-Hydroxywarfarin [periplasm]

1019. S-6-Hydroxywarfarin Glucuronate diffusion extracellular to periplasm
   S-6-Hydroxywarfarin Glucuronate [extracellular space] <=> S-6-Hydroxywarfarin Glucuronate [periplasm]

1020. Glucuronate transport in via proton symport S-6-Hydroxywarfarin Glucuronate, periplasmatic
   S-6-Hydroxywarfarin Glucuronate [periplasm] + H+ [periplasm] => S-6-Hydroxywarfarin Glucuronate [cytosol] + H+ [cytosol]

1021. beta-glucuronidase reaction product export S-6-Hydroxywarfarin, periplasmatic
   S-6-Hydroxywarfarin [cytosol] => S-6-Hydroxywarfarin [periplasm]

1022. S-6-Hydroxywarfarin diffusion extracellular to periplasm
   S-6-Hydroxywarfarin [extracellular space] <=> S-6-Hydroxywarfarin [periplasm]

1023. D-Tagaturonate diffusion extracellular to periplasm
   D-Tagaturonate [extracellular space] <=> D-Tagaturonate [periplasm]

1024. D-Tagaturonate transport via ABC system, periplasmatic
   ATP [cytosol] + H2O [cytosol] + D-Tagaturonate [periplasm] => ADP [cytosol] + H+ [cytosol] + phosphate [cytosol] + D-Tagaturonate [cytosol]

1025. N-(2-Methyl-3-Chlorophenyl)-Anthranilic Acid diffusion extracellular to periplasm
   N-(2-Methyl-3-Chlorophenyl)-Anthranilic Acid [extracellular space] <=> N-(2-Methyl-3-Chlorophenyl)-Anthranilic Acid [periplasm]

1026. Glucuronate transport in via proton symport N-(2-Methyl-3-Chlorophenyl)-Anthranilic Acid, periplasmatic
   H+ [periplasm] + N-(2-Methyl-3-Chlorophenyl)-Anthranilic Acid [periplasm] => H+ [cytosol] + N-(2-Methyl-3-Chlorophenyl)-Anthranilic Acid [cytosol]

1027. Taurine diffusion extracellular to periplasm
   Taurine [extracellular space] <=> Taurine [periplasm]

1028. taurine transport via ABC system, periplasmatic, EC 3.6.3.36
   ATP [cytosol] + H2O [cytosol] + Taurine [periplasm] => ADP [cytosol] + H+ [cytosol] + phosphate [cytosol] + Taurine [cytosol]

1029. Taurocholate diffusion extracellular to periplasm
   taurocholate [extracellular space] <=> taurocholate [periplasm]

1030. taurochenodeoxycholate diffusion extracellular to periplasm
   taurochenodeoxycholate [extracellular space] <=> taurochenodeoxycholate [periplasm]

1031. Taurodeoxycholic acid diffusion extracellular to periplasm
   Taurodeoxycholic acid [extracellular space] <=> Taurodeoxycholic acid [periplasm]

1032. Troglitazone Glucuronide diffusion extracellular to periplasm
   Troglitazone Glucuronide [extracellular space] <=> Troglitazone Glucuronide [periplasm]

1033. Glucuronate transport in via proton symport Troglitazone Glucuronide, periplasmatic
   H+ [periplasm] + Troglitazone Glucuronide [periplasm] => H+ [cytosol] + Troglitazone Glucuronide [cytosol]

1034. beta-glucuronidase reaction product export Troglitazone, periplasmatic
   Troglitazone [cytosol] => Troglitazone [periplasm]

1035. Troglitazone diffusion extracellular to periplasm
   Troglitazone [extracellular space] <=> Troglitazone [periplasm]

1036. Tetrahydrofolate secretion, periplasmatic
   5,6,7,8-Tetrahydrofolate [cytosol] => 5,6,7,8-Tetrahydrofolate [periplasm]

1037. 5,6,7,8-Tetrahydrofolate diffusion extracellular to periplasm
   5,6,7,8-Tetrahydrofolate [extracellular space] <=> 5,6,7,8-Tetrahydrofolate [periplasm]

1038. Thiamin diffusion extracellular to periplasm
   Thiamin [extracellular space] <=> Thiamin [periplasm]

1039. thiamine transport via ABC system, periplasmatic
   ATP [cytosol] + H2O [cytosol] + Thiamin [periplasm] => ADP [cytosol] + H+ [cytosol] + phosphate [cytosol] + Thiamin [cytosol]

1040. Thiamine export via diffusion, periplasmatic
   Thiamin [cytosol] => Thiamin [periplasm]

1041. L-threonine diffusion extracellular to periplasm
   L-threonine [extracellular space] <=> L-threonine [periplasm]

1042. L-threonine reversible transport via proton symport, periplasmatic
   H+ [periplasm] + L-threonine [periplasm] <=> H+ [cytosol] + L-threonine [cytosol]

1043. beta-glucuronidase reaction product export thiomethyl-sulphoxide-conjugate-acetaminophen, periplasmatic
   thiomethyl-sulphoxide-conjugate-acetaminophen [cytosol] => thiomethyl-sulphoxide-conjugate-acetaminophen [periplasm]

1044. thiomethyl-sulphoxide-conjugate-acetaminophen diffusion extracellular to periplasm
   thiomethyl-sulphoxide-conjugate-acetaminophen [extracellular space] <=> thiomethyl-sulphoxide-conjugate-acetaminophen [periplasm]

1045. Thymidine diffusion extracellular to periplasm
   Thymidine [extracellular space] <=> Thymidine [periplasm]

1046. Thymidine Transport in via Proton Symport Reversible, periplasmatic
   H+ [periplasm] + Thymidine [periplasm] <=> H+ [cytosol] + Thymidine [cytosol]

1047. Thymidine Transport in via Sodium Symport, periplasmatic
   Sodium [periplasm] + Thymidine [periplasm] => Sodium [cytosol] + Thymidine [cytosol]

1048. beta-glucuronidase reaction product export Tolfenamic Acid 1A, periplasmatic
   Tolfenamic Acid 1A [cytosol] => Tolfenamic Acid 1A [periplasm]

1049. Tolfenamic Acid 1A diffusion extracellular to periplasm
   Tolfenamic Acid 1A [extracellular space] <=> Tolfenamic Acid 1A [periplasm]

1050. beta-glucuronidase reaction product export Tolfenamic Acid 1B, periplasmatic
   Tolfenamic Acid 1B [cytosol] => Tolfenamic Acid 1B [periplasm]

1051. Tolfenamic Acid 1B diffusion extracellular to periplasm
   Tolfenamic Acid 1B [extracellular space] <=> Tolfenamic Acid 1B [periplasm]

1052. beta-glucuronidase reaction product export Tolfenamic Acid 1X, periplasmatic
   Tolfenamic Acid 1X [cytosol] => Tolfenamic Acid 1X [periplasm]

1053. Tolfenamic Acid 1X diffusion extracellular to periplasm
   Tolfenamic Acid 1X [extracellular space] <=> Tolfenamic Acid 1X [periplasm]

1054. beta-glucuronidase reaction product export Tolfenamic Acid 2A, periplasmatic
   Tolfenamic Acid 2A [cytosol] => Tolfenamic Acid 2A [periplasm]

1055. Tolfenamic Acid 2A diffusion extracellular to periplasm
   Tolfenamic Acid 2A [extracellular space] <=> Tolfenamic Acid 2A [periplasm]

1056. beta-glucuronidase reaction product export Tolfenamic Acid 2, periplasmatic
   Tolfenamic Acid 2 [cytosol] => Tolfenamic Acid 2 [periplasm]

1057. Tolfenamic Acid 2 diffusion extracellular to periplasm
   Tolfenamic Acid 2 [extracellular space] <=> Tolfenamic Acid 2 [periplasm]

1058. beta-glucuronidase reaction product export Tolfenamic Acid 3, periplasmatic
   Tolfenamic Acid 3 [cytosol] => Tolfenamic Acid 3 [periplasm]

1059. Tolfenamic Acid 3 diffusion extracellular to periplasm
   Tolfenamic Acid 3 [extracellular space] <=> Tolfenamic Acid 3 [periplasm]

1060. beta-glucuronidase reaction product export Tolfenamic Acid 4, periplasmatic
   Tolfenamic Acid 4 [cytosol] => Tolfenamic Acid 4 [periplasm]

1061. Tolfenamic Acid 4 diffusion extracellular to periplasm
   Tolfenamic Acid 4 [extracellular space] <=> Tolfenamic Acid 4 [periplasm]

1062. N-(2-Hydroxymethyl-3-Chlorophenyl)-Anthranilic Acid  diffusion extracellular to periplasm
   N-(2-Hydroxymethyl-3-Chlorophenyl)-Anthranilic Acid [extracellular space] <=> N-(2-Hydroxymethyl-3-Chlorophenyl)-Anthranilic Acid [periplasm]

1063. Glucuronate transport in via proton symport N-(2-Hydroxymethyl-3-Chlorophenyl)-Anthranilic Acid, periplasmatic
   H+ [periplasm] + N-(2-Hydroxymethyl-3-Chlorophenyl)-Anthranilic Acid [periplasm] => H+ [cytosol] + N-(2-Hydroxymethyl-3-Chlorophenyl)-Anthranilic Acid [cytosol]

1064. N-(2-Hydroxymethyl-3-Chloro-4-Hydroxyphenyl)-Anthranilic Acid  diffusion extracellular to periplasm
   N-(2-Hydroxymethyl-3-Chloro-4-Hydroxyphenyl)-Anthranilic Acid [extracellular space] <=> N-(2-Hydroxymethyl-3-Chloro-4-Hydroxyphenyl)-Anthranilic Acid [periplasm]

1065. Glucuronate transport in via proton symport N-(2-Hydroxymethyl-3-Chloro-4-Hydroxyphenyl)-Anthranilic Acid, periplasmatic
   H+ [periplasm] + N-(2-Hydroxymethyl-3-Chloro-4-Hydroxyphenyl)-Anthranilic Acid [periplasm] => H+ [cytosol] + N-(2-Hydroxymethyl-3-Chloro-4-Hydroxyphenyl)-Anthranilic Acid [cytosol]

1066. N-(2-Formyl-3-Chlorophenyl) Anthranilic Acid  diffusion extracellular to periplasm
   N-(2-Formyl-3-Chlorophenyl) Anthranilic Acid [extracellular space] <=> N-(2-Formyl-3-Chlorophenyl) Anthranilic Acid [periplasm]

1067. Glucuronate transport in via proton symport N-(2-Formyl-3-Chlorophenyl) Anthranilic Acid, periplasmatic
   H+ [periplasm] + N-(2-Formyl-3-Chlorophenyl) Anthranilic Acid [periplasm] => H+ [cytosol] + N-(2-Formyl-3-Chlorophenyl) Anthranilic Acid [cytosol]

1068. Tolfenamic Acid M4A diffusion extracellular to periplasm
   Tolfenamic Acid M4A [extracellular space] <=> Tolfenamic Acid M4A [periplasm]

1069. Glucuronate transport in via proton symport Tolfenamic Acid M4A, periplasmatic
   H+ [periplasm] + Tolfenamic Acid M4A [periplasm] => H+ [cytosol] + Tolfenamic Acid M4A [cytosol]

1070. N-(2-Methyl-3- Chloro-4-Hydroxyphenyl)-Anthranilic Acid  diffusion extracellular to periplasm
   N-(2-Methyl-3- Chloro-4-Hydroxyphenyl)-Anthranilic Acid [extracellular space] <=> N-(2-Methyl-3- Chloro-4-Hydroxyphenyl)-Anthranilic Acid [periplasm]

1071. Glucuronate transport in via proton symport N-(2-Methyl-3- Chloro-4-Hydroxyphenyl)-Anthranilic Acid, periplasmatic
   H+ [periplasm] + N-(2-Methyl-3- Chloro-4-Hydroxyphenyl)-Anthranilic Acid [periplasm] => H+ [cytosol] + N-(2-Methyl-3- Chloro-4-Hydroxyphenyl)-Anthranilic Acid [cytosol]

1072. Tolfenamic Acid M5A diffusion extracellular to periplasm
   Tolfenamic Acid M5A [extracellular space] <=> Tolfenamic Acid M5A [periplasm]

1073. Glucuronate transport in via proton symport Tolfenamic Acid M5A, periplasmatic
   H+ [periplasm] + Tolfenamic Acid M5A [periplasm] => H+ [cytosol] + Tolfenamic Acid M5A [cytosol]

1074. Tolfenamic Acid M5B diffusion extracellular to periplasm
   Tolfenamic Acid M5B [extracellular space] <=> Tolfenamic Acid M5B [periplasm]

1075. Glucuronate transport in via proton symport Tolfenamic Acid M5B, periplasmatic
   H+ [periplasm] + Tolfenamic Acid M5B [periplasm] => H+ [cytosol] + Tolfenamic Acid M5B [cytosol]

1076. N-(2-Methyl-3-Chloro-5-Hydroxyphenyl)-Anthranilic Acid  diffusion extracellular to periplasm
   N-(2-Methyl-3-Chloro-5-Hydroxyphenyl)-Anthranilic Acid [extracellular space] <=> N-(2-Methyl-3-Chloro-5-Hydroxyphenyl)-Anthranilic Acid [periplasm]

1077. Glucuronate transport in via proton symport N-(2-Methyl-3-Chloro-5-Hydroxyphenyl)-Anthranilic Acid, periplasmatic
   H+ [periplasm] + N-(2-Methyl-3-Chloro-5-Hydroxyphenyl)-Anthranilic Acid [periplasm] => H+ [cytosol] + N-(2-Methyl-3-Chloro-5-Hydroxyphenyl)-Anthranilic Acid [cytosol]

1078. beta-glucuronidase reaction product export N-(2-Methyl-3-Chloro-5-Hydroxyphenyl)-Anthranilic Acid, periplasmatic
   N-(2-Methyl-3-Chloro-5-Hydroxyphenyl)-Anthranilic Acid [cytosol] => N-(2-Methyl-3-Chloro-5-Hydroxyphenyl)-Anthranilic Acid [periplasm]

1079. N-(2-Carboxy-3-Chlorophenyl)-Anthranilic Acid  diffusion extracellular to periplasm
   N-(2-Carboxy-3-Chlorophenyl)-Anthranilic Acid [extracellular space] <=> N-(2-Carboxy-3-Chlorophenyl)-Anthranilic Acid [periplasm]

1080. Glucuronate transport in via proton symport N-(2-Carboxy-3-Chlorophenyl)-Anthranilic Acid, periplasmatic
   H+ [periplasm] + N-(2-Carboxy-3-Chlorophenyl)-Anthranilic Acid [periplasm] => H+ [cytosol] + N-(2-Carboxy-3-Chlorophenyl)-Anthranilic Acid [cytosol]

1081. N-(2-Methyl-3-Chloro-4-Metoxyphenyl)-Anthranilic Acid  diffusion extracellular to periplasm
   N-(2-Methyl-3-Chloro-4-Metoxyphenyl)-Anthranilic Acid [extracellular space] <=> N-(2-Methyl-3-Chloro-4-Metoxyphenyl)-Anthranilic Acid [periplasm]

1082. Glucuronate transport in via proton symport N-(2-Methyl-3-Chloro-4-Metoxyphenyl)-Anthranilic Acid, periplasmatic
   H+ [periplasm] + N-(2-Methyl-3-Chloro-4-Metoxyphenyl)-Anthranilic Acid [periplasm] => H+ [cytosol] + N-(2-Methyl-3-Chloro-4-Metoxyphenyl)-Anthranilic Acid [cytosol]

1083. beta-glucuronidase reaction product export Tolfenamic Acid, periplasmatic
   Tolfenamic Acid [cytosol] => Tolfenamic Acid [periplasm]

1084. Tolfenamic Acid diffusion extracellular to periplasm
   Tolfenamic Acid [extracellular space] <=> Tolfenamic Acid [periplasm]

1085. Telmisartan Glucuronide diffusion extracellular to periplasm
   Telmisartan Glucuronide [extracellular space] <=> Telmisartan Glucuronide [periplasm]

1086. Glucuronate transport in via proton symport Telmisartan Glucuronide, periplasmatic
   H+ [periplasm] + Telmisartan Glucuronide [periplasm] => H+ [cytosol] + Telmisartan Glucuronide [cytosol]

1087. beta-glucuronidase reaction product export Telmisartan, periplasmatic
   Telmisartan [cytosol] => Telmisartan [periplasm]

1088. Telmisartan diffusion extracellular to periplasm
   Telmisartan [extracellular space] <=> Telmisartan [periplasm]

1089. beta-glucuronidase reaction product export thiomethyl-conjugate-acetaminophen, periplasmatic
   thiomethyl-conjugate-acetaminophen [cytosol] => thiomethyl-conjugate-acetaminophen [periplasm]

1090. thiomethyl-conjugate-acetaminophen diffusion extracellular to periplasm
   thiomethyl-conjugate-acetaminophen [extracellular space] <=> thiomethyl-conjugate-acetaminophen [periplasm]

1091. Trimethylamine N-oxide diffusion extracellular to periplasm
   Trimethylamine N-oxide [extracellular space] <=> Trimethylamine N-oxide [periplasm]

1092. trimethylamine diffusion extracellular to periplasm
   trimethylamine [extracellular space] <=> trimethylamine [periplasm]

1093. Tolcapone N-Acetyl Amino Glucuronide diffusion extracellular to periplasm
   Tolcapone N-Acetyl Amino Glucuronide [extracellular space] <=> Tolcapone N-Acetyl Amino Glucuronide [periplasm]

1094. Glucuronate transport in via proton symport Tolcapone N-Acetyl Amino Glucuronide, periplasmatic
   H+ [periplasm] + Tolcapone N-Acetyl Amino Glucuronide [periplasm] => H+ [cytosol] + Tolcapone N-Acetyl Amino Glucuronide [cytosol]

1095. beta-glucuronidase reaction product export Tolcapone N-Acetyl Amino Metabolite, periplasmatic
   Tolcapone N-Acetyl Amino Metabolite [cytosol] => Tolcapone N-Acetyl Amino Metabolite [periplasm]

1096. Tolcapone N-Acetyl Amino Metabolite diffusion extracellular to periplasm
   Tolcapone N-Acetyl Amino Metabolite [extracellular space] <=> Tolcapone N-Acetyl Amino Metabolite [periplasm]

1097. Tolcapone Amine Glucuronide diffusion extracellular to periplasm
   Tolcapone Amine Glucuronide [extracellular space] <=> Tolcapone Amine Glucuronide [periplasm]

1098. Glucuronate transport in via proton symport Tolcapone Amine Glucuronide, periplasmatic
   H+ [periplasm] + Tolcapone Amine Glucuronide [periplasm] => H+ [cytosol] + Tolcapone Amine Glucuronide [cytosol]

1099. beta-glucuronidase reaction product export Tolcapone Amine Derivative, periplasmatic
   Tolcapone Amine Derivative [cytosol] => Tolcapone Amine Derivative [periplasm]

1100. Tolcapone Amine Derivative diffusion extracellular to periplasm
   Tolcapone Amine Derivative [extracellular space] <=> Tolcapone Amine Derivative [periplasm]

1101. Tolcapone 3-Beta-D-Glucuronide diffusion extracellular to periplasm
   Tolcapone 3-Beta-D-Glucuronide [extracellular space] <=> Tolcapone 3-Beta-D-Glucuronide [periplasm]

1102. Glucuronate transport in via proton symport Tolcapone 3-Beta-D-Glucuronide, periplasmatic
   H+ [periplasm] + Tolcapone 3-Beta-D-Glucuronide [periplasm] => H+ [cytosol] + Tolcapone 3-Beta-D-Glucuronide [cytosol]

1103. beta-glucuronidase reaction product export Tolcapone?Ñ?è, periplasmatic
   Tolcapone [cytosol] => Tolcapone [periplasm]

1104. Tolcapone?Ñ?è diffusion extracellular to periplasm
   Tolcapone [extracellular space] <=> Tolcapone [periplasm]

1105. beta-glucuronidase reaction product export Tempol Hydroxylamine, periplasmatic
   Tempol Hydroxylamine [cytosol] => Tempol Hydroxylamine [periplasm]

1106. Tempol Hydroxylamine diffusion extracellular to periplasm
   Tempol Hydroxylamine [extracellular space] <=> Tempol Hydroxylamine [periplasm]

1107. Tempol 1-O-Glucuronide And 4-O-Glucoside diffusion extracellular to periplasm
   Tempol 1-O-Glucuronide And 4-O-Glucoside [extracellular space] <=> Tempol 1-O-Glucuronide And 4-O-Glucoside [periplasm]

1108. Glucuronate transport in via proton symport Tempol 1-O-Glucuronide And 4-O-Glucoside, periplasmatic
   H+ [periplasm] + Tempol 1-O-Glucuronide And 4-O-Glucoside [periplasm] => H+ [cytosol] + Tempol 1-O-Glucuronide And 4-O-Glucoside [cytosol]

1109. Tempol 4-O-Glucuronide diffusion extracellular to periplasm
   Tempol 4-O-Glucuronide [extracellular space] <=> Tempol 4-O-Glucuronide [periplasm]

1110. Glucuronate transport in via proton symport Tempol 4-O-Glucuronide, periplasmatic
   H+ [periplasm] + Tempol 4-O-Glucuronide [periplasm] => H+ [cytosol] + Tempol 4-O-Glucuronide [cytosol]

1111. beta-glucuronidase reaction product export Tempol 4-O-Glucoside, periplasmatic
   Tempol 4-O-Glucoside [cytosol] => Tempol 4-O-Glucoside [periplasm]

1112. Tempol 4-O-Glucoside diffusion extracellular to periplasm
   Tempol 4-O-Glucoside [extracellular space] <=> Tempol 4-O-Glucoside [periplasm]

1113. Trehalose diffusion extracellular to periplasm
   Trehalose [extracellular space] <=> Trehalose [periplasm]

1114. trehalose transport via PEP:Pyr PTS, periplasmatic, EC 2.7.1.69
   Phosphoenolpyruvate [cytosol] + Trehalose [periplasm] => Pyruvate [cytosol] + alpha,alpha-Trehalose 6-phosphate [cytosol]

1115. L-tryptophan diffusion extracellular to periplasm
   L-tryptophan [extracellular space] <=> L-tryptophan [periplasm]

1116. L-tryptophan reversible transport via proton symport, periplasmatic
   H+ [periplasm] + L-tryptophan [periplasm] <=> H+ [cytosol] + L-tryptophan [cytosol]

1117. thiomethyl-sulphoxide-acetaminophen-glucuronide diffusion extracellular to periplasm
   thiomethyl-sulphoxide-acetaminophen-glucuronide [extracellular space] <=> thiomethyl-sulphoxide-acetaminophen-glucuronide [periplasm]

1118. Glucuronate transport in via proton symport thiomethyl-sulphoxide-acetaminophen-glucuronide, periplasmatic
   H+ [periplasm] + thiomethyl-sulphoxide-acetaminophen-glucuronide [periplasm] => H+ [cytosol] + thiomethyl-sulphoxide-acetaminophen-glucuronide [cytosol]

1119. thiosulfate(2-) diffusion extracellular to periplasm
   thiosulfate(2-) [extracellular space] <=> thiosulfate(2-) [periplasm]

1120. thiosulfate transport via ABC system, periplasmatic, EC 3.6.3.25
   ATP [cytosol] + H2O [cytosol] + thiosulfate(2-) [periplasm] => ADP [cytosol] + H+ [cytosol] + phosphate [cytosol] + thiosulfate(2-) [cytosol]

1121. tetradecanoate (n-C14:0) diffusion extracellular to periplasm
   tetradecanoate (n-C14:0) [extracellular space] <=> tetradecanoate (n-C14:0) [periplasm]

1122. Tetradecanoate transport via proton symport, periplasmatic
   H+ [periplasm] + tetradecanoate (n-C14:0) [periplasm] => H+ [cytosol] + tetradecanoate (n-C14:0) [cytosol]

1123. L-tyrosine diffusion extracellular to periplasm
   L-tyrosine [extracellular space] <=> L-tyrosine [periplasm]

1124. L-tyrosine reversible transport via proton symport, periplasmatic
   H+ [periplasm] + L-tyrosine [periplasm] <=> H+ [cytosol] + L-tyrosine [cytosol]

1125. uracil diffusion extracellular to periplasm
   uracil [extracellular space] <=> uracil [periplasm]

1126. uracil transport in via proton symport, periplasmatic
   H+ [periplasm] + uracil [periplasm] => H+ [cytosol] + uracil [cytosol]

1127. Uridine diffusion extracellular to periplasm
   Uridine [extracellular space] <=> Uridine [periplasm]

1128. Uridine Transport in via Proton Symport Reversible, periplasmatic
   H+ [periplasm] + Uridine [periplasm] <=> H+ [cytosol] + Uridine [cytosol]

1129. Uridine Transport in via Sodium Symport, periplasmatic
   Sodium [periplasm] + Uridine [periplasm] => Sodium [cytosol] + Uridine [cytosol]

1130. L-valine diffusion extracellular to periplasm
   L-valine [extracellular space] <=> L-valine [periplasm]

1131. L-valine transport via ABC system, periplasmatic
   ATP [cytosol] + H2O [cytosol] + L-valine [periplasm] => ADP [cytosol] + H+ [cytosol] + phosphate [cytosol] + L-valine [cytosol]

1132. L-valine reversible transport via proton symport, periplasmatic
   H+ [periplasm] + L-valine [periplasm] <=> H+ [cytosol] + L-valine [cytosol]

1133. Xanthine diffusion extracellular to periplasm
   Xanthine [extracellular space] <=> Xanthine [periplasm]

1134. xanthine transport in via proton symport, periplasmatic
   H+ [periplasm] + Xanthine [periplasm] => H+ [cytosol] + Xanthine [cytosol]

1135. aldehydo-D-xylose diffusion extracellular to periplasm
   aldehydo-D-xylose [extracellular space] <=> aldehydo-D-xylose [periplasm]

1136. D-xylose transport via ABC system, periplasmatic
   ATP [cytosol] + H2O [cytosol] + aldehydo-D-xylose [periplasm] => ADP [cytosol] + H+ [cytosol] + phosphate [cytosol] + aldehydo-D-xylose [cytosol]

1137. D-Xylose Reversible Transport, periplasmatic
   aldehydo-D-xylose [periplasm] <=> aldehydo-D-xylose [cytosol]

1138. Zinc diffusion extracellular to periplasm
   Zinc [extracellular space] <=> Zinc [periplasm]

1139. zinc transport via ABC system, periplasmatic, EC 3.6.3.5
   ATP [cytosol] + H2O [cytosol] + Zinc [periplasm] => ADP [cytosol] + H+ [cytosol] + phosphate [cytosol] + Zinc [cytosol]

Subsystem: Transport, periplasmatic